One subsystem of AGORA2 Acinetobacter lwoffii NIPH 478, a genome-scale metabolic model of Acinetobacter lwoffii NIPH 478, version 2.01: 13 reactions and 17 genes.

1. D-Glutamate hydro-lyase (cyclizing)
   D-Glutamate ⇌ 5-Oxo-D-proline + H2O  (cytosol)
   Genes: WP_004278987.1 or F923_RS03345

2. glutamate racemase, EC 5.1.1.3
   D-Glutamate ⇌ L-glutamate  (cytosol)
   Genes: 1217668.3.2235.peg
   MetaNetX MNXR31606

3. L-Alanine Transaminase, EC 2.6.1.2
   2-Oxoglutarate + L-alanine ⇌ L-glutamate + Pyruvate  (cytosol)
   Genes: 1217668.3.613.peg
   Rhea 19456; KEGG R00258; MetaNetX MNXR95698

4. ATP:L-glutamate 1-phosphotransferase
   ATP + L-glutamate + H+ ⇌ ADP + L-Glutamyl 1-phosphate  (cytosol)
   Genes: WP_005107178.1 or F923_RS06495

5. Glutamine Synthetase, EC 6.3.1.2
   ATP + L-glutamate + Ammonium → ADP + L-glutamine + H+ + phosphate  (cytosol)
   Genes: 1217668.3.1575_18.peg
   Rhea 16172; KEGG R00253; MetaNetX MNXR100024

6. glutaminase, EC 1.4.1.13, 1.4.7.1, 3.5.1.2, 3.5.1.38, 4.3.3.6, 6.3.4.2, 6.3.5.2, 6.3.5.4, 6.3.5.5
   L-glutamine + H2O → L-glutamate + Ammonium  (cytosol)
   Genes: 1217668.3.1739.peg
   Rhea 15892; KEGG R00256; MetaNetX MNXR100030

7. glutamate dehydrogenase (NAD), EC 1.4.1.4
   L-glutamate + H2O + NAD+ → 2-Oxoglutarate + H+ + NADH + Ammonium  (cytosol)
   Genes: 1217668.3.1097.peg or 1217668.3.712_7.peg
   MetaNetX MNXR82979

8. 4-aminobutyrate transaminase, EC 2.6.1.19
   4-Aminobutanoate + 2-Oxoglutarate → L-glutamate + Succinic semialdehyde  (cytosol)
   Genes: F923_RS05490

9. glutamate dehydrogenase (NADP), EC 1.4.1.4
   L-glutamate + H2O + NADP+ ⇌ 2-Oxoglutarate + H+ + NADPH + Ammonium  (cytosol)
   Genes: 1217668.3.1097.peg or 1217668.3.1654_8.peg
   MetaNetX MNXR82980

10. L-Glutamate:NADP+ oxidoreductase (transaminating), EC 1.4.1.13
   2 L-glutamate + NADP+ ⇌ 2-Oxoglutarate + L-glutamine + H+ + NADPH  (cytosol)
   Genes: F923_RS14210 and F923_RS14205
   MetaNetX MNXR31609

11. glutamate synthase (NADH2), EC 1.4.1.13
   2-Oxoglutarate + L-glutamine + H+ + NADH → 2 L-glutamate + NAD+  (cytosol)
   Genes: 1217668.3.2828_1.peg or 1217668.3.2829_2.peg
   MetaNetX MNXR31608

12. 1-pyrroline-5-carboxylate dehydrogenase, EC 1.5.1.12
   1-Pyrroline-5-carboxylate + 2 H2O + NAD+ → L-glutamate + H+ + NADH  (cytosol)
   Genes: F923_RS06425
   MetaNetX MNXR69619

13. 1-pyrroline-5-carboxylate dehydrogenase, EC 1.5.1.12
   L-Glutamate 5-semialdehyde + H2O + NAD+ → L-glutamate + 2 H+ + NADH  (cytosol)
   Genes: F923_RS06425
   MetaNetX MNXR32297

Genes: F923_RS05490, 1217668.3.613.peg, WP_005107178.1, F923_RS06495, 1217668.3.1575_18.peg, 1217668.3.1097.peg, 1217668.3.712_7.peg, 1217668.3.1654_8.peg, WP_004278987.1, F923_RS03345, 1217668.3.1739.peg, F923_RS14210, F923_RS14205, 1217668.3.2235.peg, 1217668.3.2828_1.peg, 1217668.3.2829_2.peg, F923_RS06425

Subsystem: Glutamate metabolism